# Biosynthesis of secondary metabolites - Corynebacterium camporealensis (part 2 of 2)
KEGG pathway ccj01110
Organism: Corynebacterium camporealensis (Prokaryotes > Bacteria > Actinomycetota > Corynebacterium)
Projected from a reference pathway through KEGG orthologs, so not all of it need apply to this organism.

Further reactions:
- Pyruvate <=> Phosphoenolpyruvate. ATP + Pyruvate <=> ADP + Phosphoenolpyruvate (R00200, EC 2.7.1.40). Catalysed by pyruvate kinase: pyk (UL81_07545).
- Pyruvate <=> Acetyl-CoA. Pyruvate + CoA + NAD+ <=> Acetyl-CoA + CO2 + NADH + H+ (R00209, EC 1.2.1.104). Catalysed by pyruvate dehydrogenase E1 component: aceE (UL81_08295); dihydrolipoyl dehydrogenase: lpd; pyruvate dehydrogenase E2 component (dihydrolipoyllysine-residue acetyltransferase): sucB (UL81_08010).
- Oxaloacetate <=> Phosphoenolpyruvate. GTP + Oxaloacetate <=> GDP + Phosphoenolpyruvate + CO2 (R00431, EC 4.1.1.32). Catalysed by phosphoenolpyruvate carboxykinase (GTP): pckG (UL81_10635).
- Oxaloacetate <=> Phosphoenolpyruvate. ITP + Oxaloacetate <=> IDP + Phosphoenolpyruvate + CO2 (R00726, EC 4.1.1.32). Catalysed by phosphoenolpyruvate carboxykinase (GTP): pckG.
- L-Tyrosine <=> 3-(4-Hydroxyphenyl)pyruvate. L-Tyrosine + 2-Oxoglutarate <=> 3-(4-Hydroxyphenyl)pyruvate + L-Glutamate (R00734, EC 2.6.1.9). Catalysed by histidinol-phosphate aminotransferase: pat, hisC.
- Isopentenyl diphosphate + Geranyl diphosphate <=> 2-cis,6-trans-Farnesyl diphosphate. Geranyl diphosphate + Isopentenyl diphosphate <=> 2-cis,6-trans-Farnesyl diphosphate + Diphosphate (R08528, EC 2.5.1.68). Catalysed by short-chain Z-isoprenyl diphosphate synthase: uppS1 (UL81_04280).
- Dimethylallyl diphosphate <=> tRNA containing 6-isopentenyladenosine. Dimethylallyl diphosphate + tRNA adenine <=> Diphosphate + tRNA containing 6-isopentenyladenosine (R01122, EC 2.5.1.75). Catalysed by tRNA dimethylallyltransferase: miaA (UL81_06985).
- Dimethylallyl diphosphate <=> 1-Hydroxy-2-methyl-2-butenyl 4-diphosphate. Dimethylallyl diphosphate + 2 Oxidized ferredoxin + H2O <=> 1-Hydroxy-2-methyl-2-butenyl 4-diphosphate + 2 Reduced ferredoxin + 2 H+ (R08210, EC 1.17.7.4). Catalysed by 4-hydroxy-3-methylbut-2-en-1-yl diphosphate reductase: ispH.
- 2,3-Dihydroxybenzoate <=> Enterochelin. 6 ATP + 3 2,3-Dihydroxybenzoate + 3 L-Serine <=> Enterochelin + 6 AMP + 6 Diphosphate (R07644, EC 6.3.2.14). Catalysed by enterobactin synthetase component D / holo-[acyl-carrier protein] synthase: UL81_07160.
- L-Valine <=> 3-Methyl-2-oxobutanoic acid. L-Valine + Pyruvate <=> 3-Methyl-2-oxobutanoic acid + L-Alanine (R01215, EC 2.6.1.66). Catalysed by alanine-synthesizing transaminase: UL81_10540, UL81_11015.
- 2-Oxoglutarate <=> Succinyl-CoA. 2-Oxoglutarate + CoA + NAD+ <=> Succinyl-CoA + CO2 + NADH + H+ (R08549, EC 1.2.1.105). Catalysed by dihydrolipoyl dehydrogenase: lpd; multifunctional 2-oxoglutarate metabolism enzyme: odhA (UL81_04620).
- L-Glutamate <=> 2-Oxoglutarate. 2 L-Glutamate + NADP+ <=> L-Glutamine + 2-Oxoglutarate + NADPH + H+ (R00114, EC 1.4.1.13). Catalysed by glutamate synthase (NADPH) large chain: gltB (UL81_05795); glutamate synthase (NADPH) small chain: gltD (UL81_05790).
- L-Glutamate <=> L-Glutamyl 5-phosphate. ATP + L-Glutamate <=> ADP + L-Glutamyl 5-phosphate (R00239, EC 2.7.2.11). Catalysed by glutamate 5-kinase: proB (UL81_08775).
- L-Glutamate <=> N-Acetyl-L-glutamate. Acetyl-CoA + L-Glutamate <=> CoA + N-Acetyl-L-glutamate (R00259, EC 2.3.1.1). Catalysed by glutamate N-acetyltransferase / amino-acid N-acetyltransferase: argJ (UL81_05600); N-acetylglutamate synthase: UL81_10240.
- N-Acetyl-L-glutamate <=> N-Acetyl-L-glutamate 5-phosphate. ATP + N-Acetyl-L-glutamate <=> ADP + N-Acetyl-L-glutamate 5-phosphate (R02649, EC 2.7.2.8). Catalysed by acetylglutamate kinase: argB (UL81_05605).
- Links L-2,4-Diaminobutanoate and 1,3-Diaminopropane. L-2,4-Diaminobutanoate <=> 1,3-Diaminopropane + CO2 (R07650, EC 4.1.1.86). Catalysed by L-2,4-diaminobutyrate decarboxylase: desA (UL81_01880).
- Uroporphyrinogen I <=> Coproporphyrinogen I. Uroporphyrinogen I <=> Coproporphyrinogen I + 4 CO2 (R04972, EC 4.1.1.37). Catalysed by uroporphyrinogen decarboxylase: hemE.
- Coproporphyrinogen III <=> Coproporphyrin III. Coproporphyrinogen III + 3 Oxygen <=> Coproporphyrin III + 3 Hydrogen peroxide (R04178, EC 1.3.3.15). Catalysed by protoporphyrinogen/coproporphyrinogen III oxidase: hemG.
- Heme <=> Heme O. Heme + H2O + trans,trans-Farnesyl diphosphate <=> Heme O + Diphosphate (R07411, EC 2.5.1.141). Catalysed by heme o synthase: ctaB (UL81_06250).
- Heme O <=> Heme A. Heme O + H2O + 2 Acceptor <=> Heme A + 2 Reduced acceptor (R07412, EC 1.17.99.9). Catalysed by heme a synthase: UL81_06240.
- 3-Phospho-D-glycerate <=> 3-Phospho-D-glyceroyl phosphate. ATP + 3-Phospho-D-glycerate <=> ADP + 3-Phospho-D-glyceroyl phosphate (R01512, EC 2.7.2.3). Catalysed by phosphoglycerate kinase: pgk (UL81_06290).
- 3-Phospho-D-glycerate <=> 3-Phosphonooxypyruvate. 3-Phospho-D-glycerate + NAD+ <=> 3-Phosphonooxypyruvate + NADH + H+ (R01513, EC 1.1.1.95). Catalysed by D-3-phosphoglycerate dehydrogenase / 2-oxoglutarate reductase: serA (UL81_05300).
- L-Serine <=> Pyruvate. L-Serine <=> Pyruvate + Ammonia (R00220, EC 4.3.1.17, 4.3.1.19). Catalysed by L-serine dehydratase: UL81_00675, UL81_06530; threonine dehydratase: ilvA (UL81_07670).
- L-Serine <=> O-Phospho-L-serine. O-Phospho-L-serine + H2O <=> L-Serine + Orthophosphate (R00582, EC 3.1.3.3). Catalysed by phosphoserine phosphatase: serB (UL81_09250).
- O-Phospho-L-serine <=> 3-Phosphonooxypyruvate. O-Phospho-L-serine + 2-Oxoglutarate <=> 3-Phosphonooxypyruvate + L-Glutamate (R04173, EC 2.6.1.52). Catalysed by phosphoserine aminotransferase: serC (UL81_03550).
- L-Cystathionine <=> L-Homocysteine. L-Cystathionine + H2O <=> L-Homocysteine + Ammonia + Pyruvate (R01286, EC 4.4.1.13). Catalysed by cysteine-S-conjugate beta-lyase: metC2 (UL81_08595).
- 2-(2'-Methylthio)ethylmalic acid <=> 3-(2'-Methylthio)ethylmalic acid (R08620, EC 4.2.1.170). Catalysed by 3-isopropylmalate/(R)-2-methylmalate dehydratase large subunit: leuC.
- 2-Oxo-5-methylthiopentanoic acid <=> Homomethionine. 2-Oxo-5-methylthiopentanoic acid + L-Amino acid <=> Homomethionine + 2-Oxo acid (R08622, EC 2.6.1.-). Catalysed by branched-chain amino acid aminotransferase: ilvE.
- L-Homocysteine <=> L-Methionine. 5-Methyltetrahydropteroyltri-L-glutamate + L-Homocysteine <=> Tetrahydropteroyltri-L-glutamate + L-Methionine (R04405, EC 2.1.1.14). Catalysed by 5-methyltetrahydropteroyltriglutamate--homocysteine methyltransferase: metE (UL81_00155).
- D-Glycerate <=> 2-Phospho-D-glycerate. D-Glycerate + ATP <=> 2-Phospho-D-glycerate + ADP (R08572, EC 2.7.1.165). Catalysed by glycerate 2-kinase: UL81_07525.
- 2-Phospho-D-glycerate <=> Phosphoenolpyruvate. 2-Phospho-D-glycerate <=> Phosphoenolpyruvate + H2O (R00658, EC 4.2.1.11). Catalysed by enolase 1/2/3: eno (UL81_04215).
- 2-Phospho-D-glycerate <=> 3-Phospho-D-glycerate (R01518, EC 5.4.2.11). Catalysed by 2,3-bisphosphoglycerate-dependent phosphoglycerate mutase: gpmA (UL81_01265).
- Ammonia <=> L-Glutamine. L-Glutamine + H2O <=> L-Glutamate + Ammonia (R00256, EC 3.5.1.2, 6.3.5.5). Catalysed by glutaminase: glsA (UL81_09110); carbamoyl-phosphate synthase large subunit: carB; carbamoyl-phosphate synthase small subunit: carA; phosphoribosylformylglycinamidine synthase subunit PurQ / glutaminase: purQ (UL81_09730).
- L-Proline <=> (S)-1-Pyrroline-5-carboxylate. L-Proline + NAD+ <=> (S)-1-Pyrroline-5-carboxylate + NADH + H+ (R01248, EC 1.5.1.2). Catalysed by pyrroline-5-carboxylate reductase: proC (UL81_01295).
- L-Proline <=> (S)-1-Pyrroline-5-carboxylate. L-Proline + NADP+ <=> (S)-1-Pyrroline-5-carboxylate + NADPH + H+ (R01251, EC 1.5.1.2). Catalysed by pyrroline-5-carboxylate reductase: proC.
- L-Proline <=> (S)-1-Pyrroline-5-carboxylate. L-Proline + Quinone <=> (S)-1-Pyrroline-5-carboxylate + Hydroquinone (R01253, EC 1.5.5.2). Catalysed by RHH-type transcriptional regulator, proline utilization regulon repressor / proline dehydrogenase / delta 1-pyrroline-5-carboxylate dehydrogenase: putA (UL81_10490).
- ATP + Glycerol <=> ADP + sn-Glycerol 3-phosphate (R00847, EC 2.7.1.30). Catalysed by glycerol kinase: glpK (UL81_10825).
- Links sn-Glycerol 3-phosphate and Glycerol. sn-Glycerol 3-phosphate + H2O <=> Glycerol + Orthophosphate (R00841, EC 3.1.3.21). Catalysed by glycerol-1-phosphatase: UL81_05675.
- Phosphatidate <=> CDP-diacylglycerol. CTP + Phosphatidate <=> Diphosphate + CDP-diacylglycerol (R01799, EC 2.7.7.41). Catalysed by phosphatidate cytidylyltransferase: cdsA (UL81_07325).
- Phosphatidate <=> 1-Acyl-sn-glycerol 3-phosphate. Phosphatidate + CoA <=> 1-Acyl-sn-glycerol 3-phosphate + Acyl-CoA (R02241, EC 2.3.1.51). Catalysed by 1-acyl-sn-glycerol-3-phosphate acyltransferase: plsC (UL81_07920).
- 1,2-Diacyl-sn-glycerol <=> Phosphatidate. ATP + 1,2-Diacyl-sn-glycerol <=> ADP + Phosphatidate (R02240, EC 2.7.1.107). Catalysed by diacylglycerol kinase (ATP): UL81_10115.
- Links Triacylglycerol and 1,2-Diacyl-sn-glycerol. Triacylglycerol + CoA <=> 1,2-Diacyl-sn-glycerol + Acyl-CoA (R02251, EC 2.3.1.20). Catalysed by diacylglycerol O-acyltransferase / trehalose O-mycolyltransferase / mycolyltransferase Ag85: UL81_10715.
- ADP <=> ATP. ATP + NDP <=> ADP + Nucleoside triphosphate (R00331, EC 2.7.4.6). Catalysed by nucleoside-diphosphate kinase: ndk (UL81_08835).
- L-Glutamate 5-semialdehyde <=> L-Glutamyl 5-phosphate. L-Glutamate 5-semialdehyde + Orthophosphate + NADP+ <=> L-Glutamyl 5-phosphate + NADPH + H+ (R03313, EC 1.2.1.41). Catalysed by glutamate-5-semialdehyde dehydrogenase: proA (UL81_08760).
- N-Acetyl-L-glutamate 5-semialdehyde <=> N-Acetyl-L-glutamate 5-phosphate. N-Acetyl-L-glutamate 5-semialdehyde + Orthophosphate + NADP+ <=> N-Acetyl-L-glutamate 5-phosphate + NADPH + H+ (R03443, EC 1.2.1.38). Catalysed by N-acetyl-gamma-glutamyl-phosphate reductase: argC (UL81_05595).
- L-Ornithine <=> L-Proline. L-Ornithine <=> L-Proline + Ammonia (R00671, EC 4.3.1.12). Catalysed by ornithine cyclodeaminase: arcB (UL81_05640).
- sn-Glycerol 3-phosphate <=> Glycerone phosphate. sn-Glycerol 3-phosphate + NAD+ <=> Glycerone phosphate + NADH + H+ (R00842, EC 1.1.1.94). Catalysed by glycerol-3-phosphate dehydrogenase (NAD(P)+): gpsA (UL81_05400).
- sn-Glycerol 3-phosphate <=> Glycerone phosphate. sn-Glycerol 3-phosphate + NADP+ <=> Glycerone phosphate + NADPH + H+ (R00844, EC 1.1.1.94). Catalysed by glycerol-3-phosphate dehydrogenase (NAD(P)+): gpsA.
- sn-Glycerol 3-phosphate <=> Glycerone phosphate. sn-Glycerol 3-phosphate + FAD <=> Glycerone phosphate + FADH2 (R00848, EC 1.1.5.3). Catalysed by glycerol-3-phosphate dehydrogenase: glpD2 (UL81_10835).
- D-Ribulose 5-phosphate <=> D-Xylulose 5-phosphate (R01529, EC 5.1.3.1). Catalysed by ribulose-phosphate 3-epimerase: rpe (UL81_06345).
- 2-Polyprenyl-6-methoxy-1,4-benzoquinone <=> 2-Polyprenyl-3-methyl-6-methoxy-1,4-benzoquinone. 2-Polyprenyl-6-methoxy-1,4-benzoquinone + S-Adenosyl-L-methionine <=> 2-Polyprenyl-3-methyl-6-methoxy-1,4-benzoquinone + S-Adenosyl-L-homocysteine (R08774). Catalysed by demethylmenaquinone methyltransferase / 2-methoxy-6-polyprenyl-1,4-benzoquinol methylase: ubiE.
- D-Fructose 6-phosphate <=> D-Fructose 1,6-bisphosphate. ATP + D-Fructose 6-phosphate <=> ADP + D-Fructose 1,6-bisphosphate (R00756, EC 2.7.1.11). Catalysed by ATP-dependent phosphofructokinase / diphosphate-dependent phosphofructokinase: pfkA (UL81_05165).
- D-Fructose 1,6-bisphosphate <=> Glycerone phosphate + D-Glyceraldehyde 3-phosphate (R01068, EC 4.1.2.13). Catalysed by fructose-bisphosphate aldolase, class II: fba (UL81_10345).
- D-Glyceraldehyde 3-phosphate <=> Glycerone phosphate (R01015, EC 5.3.1.1). Catalysed by triosephosphate isomerase (TIM): tpiA (UL81_06285).
- D-Glyceraldehyde 3-phosphate <=> 3-Phospho-D-glyceroyl phosphate. D-Glyceraldehyde 3-phosphate + Orthophosphate + NAD+ <=> 3-Phospho-D-glyceroyl phosphate + NADH + H+ (R01061, EC 1.2.1.12). Catalysed by glyceraldehyde 3-phosphate dehydrogenase (phosphorylating): gapB (UL81_04100), gap (UL81_06295).
- D-Glyceraldehyde 3-phosphate + D-Fructose 6-phosphate <=> D-Erythrose 4-phosphate + D-Xylulose 5-phosphate. D-Fructose 6-phosphate + D-Glyceraldehyde 3-phosphate <=> D-Erythrose 4-phosphate + D-Xylulose 5-phosphate (R01067, EC 2.2.1.1). Catalysed by transketolase: tkt (UL81_06255).
- D-Glyceraldehyde 3-phosphate + Sedoheptulose 7-phosphate <=> D-Xylulose 5-phosphate + D-Ribose 5-phosphate. Sedoheptulose 7-phosphate + D-Glyceraldehyde 3-phosphate <=> D-Ribose 5-phosphate + D-Xylulose 5-phosphate (R01641, EC 2.2.1.1). Catalysed by transketolase: tkt.
- D-Ribose 5-phosphate <=> 5-Phospho-alpha-D-ribose 1-diphosphate. ATP + D-Ribose 5-phosphate <=> AMP + 5-Phospho-alpha-D-ribose 1-diphosphate (R01049, EC 2.7.6.1). Catalysed by ribose-phosphate pyrophosphokinase: prs (UL81_04135).
- D-Ribose 5-phosphate <=> D-Ribulose 5-phosphate (R01056, EC 5.3.1.6). Catalysed by ribose 5-phosphate isomerase B: rpiB (UL81_08940).
- D-Glyceraldehyde 3-phosphate + Sedoheptulose 7-phosphate <=> D-Erythrose 4-phosphate + D-Fructose 6-phosphate. Sedoheptulose 7-phosphate + D-Glyceraldehyde 3-phosphate <=> D-Erythrose 4-phosphate + D-Fructose 6-phosphate (R08575, EC 2.2.1.2). Catalysed by transaldolase: tal (UL81_06260).
- D-Fructose 6-phosphate <=> D-Fructose 1,6-bisphosphate. D-Fructose 1,6-bisphosphate + H2O <=> D-Fructose 6-phosphate + Orthophosphate (R00762, EC 3.1.3.11). Catalysed by fructose-1,6-bisphosphatase II: glpX (UL81_04355).
- D-Fructose 6-phosphate <=> D-Fructose 1,6-bisphosphate. Diphosphate + D-Fructose 6-phosphate <=> Orthophosphate + D-Fructose 1,6-bisphosphate (R00764, EC 2.7.1.90). Catalysed by ATP-dependent phosphofructokinase / diphosphate-dependent phosphofructokinase: pfkA.
- 2-Oxoadipate <=> Glutaryl-CoA. 2-Oxoadipate + CoA + NAD+ <=> Glutaryl-CoA + CO2 + NADH + H+ (R01933, EC 1.2.1.-). Catalysed by dihydrolipoyl dehydrogenase: lpd.
- Glutaryl-CoA <=> Crotonoyl-CoA. Glutaryl-CoA + Electron-transferring flavoprotein <=> Crotonoyl-CoA + Reduced electron-transferring flavoprotein + CO2 (R02488, EC 1.3.8.6). Catalysed by glutaryl-CoA dehydrogenase: UL81_02930, fadE2 (UL81_04035), UL81_04715, UL81_11410.
- Indole <=> L-Tryptophan. L-Serine + Indole <=> L-Tryptophan + H2O (R00674, EC 4.2.1.20). Catalysed by tryptophan synthase alpha chain: trpA; tryptophan synthase beta chain: trpB2, trpB.
- Propanoyl-CoA <=> (S)-Methylmalonyl-CoA. ATP + Propanoyl-CoA + HCO3- <=> ADP + Orthophosphate + (S)-Methylmalonyl-CoA (R01859, EC 6.4.1.3). Catalysed by acetyl-CoA/propionyl-CoA/long-chain acyl-CoA carboxylase, biotin carboxylase, biotin carboxyl carrier protein: UL81_02475, UL81_02615; propionyl-CoA/long-chain acyl-CoA carboxylase carboxyl transferase subunit: UL81_02510, UL81_02520; acyl-CoA carboxylase epsilon subunit: UL81_02505.
- Prephenate <=> 3-(4-Hydroxyphenyl)pyruvate. Prephenate + NAD+ <=> 3-(4-Hydroxyphenyl)pyruvate + CO2 + NADH + H+ (R01728, EC 1.3.1.12). Catalysed by prephenate dehydrogenase: tyrA (UL81_00720).
- Isocitrate <=> Oxalosuccinate. Isocitrate + NADP+ <=> Oxalosuccinate + NADPH + H+ (R01899, EC 1.1.1.42). Catalysed by isocitrate dehydrogenase: icd (UL81_02310).
- Oxalosuccinate <=> 2-Oxoglutarate. Oxalosuccinate <=> 2-Oxoglutarate + CO2 (R00268, EC 1.1.1.42). Catalysed by isocitrate dehydrogenase: icd.
- (S)-Malate <=> Oxaloacetate. (S)-Malate + Quinone <=> Oxaloacetate + Hydroquinone (R00361, EC 1.1.5.4). Catalysed by malate dehydrogenase (quinone): mqo (UL81_07250).
- (S)-Malate <=> Fumarate. (S)-Malate <=> Fumarate + H2O (R01082, EC 4.2.1.2). Catalysed by fumarate hydratase, class II: fumC (UL81_04350).
- D-Glucose 1-phosphate <=> alpha-D-Glucose 6-phosphate (R00959, EC 5.4.2.2). Catalysed by phosphoglucomutase: celB (UL81_09485).
- alpha-D-Glucose 6-phosphate <=> beta-D-Glucose 6-phosphate (R02739, EC 5.3.1.9). Catalysed by glucose-6-phosphate isomerase: pgi (UL81_03700).
- beta-D-Glucose 6-phosphate <=> D-Glucono-1,5-lactone 6-phosphate. beta-D-Glucose 6-phosphate + NADP+ <=> D-Glucono-1,5-lactone 6-phosphate + NADPH + H+ (R02736, EC 1.1.1.363, 1.1.1.49). Catalysed by glucose-6-phosphate 1-dehydrogenase: zwf (UL81_06265).
- D-Glucono-1,5-lactone 6-phosphate <=> 6-Phospho-D-gluconate. D-Glucono-1,5-lactone 6-phosphate + H2O <=> 6-Phospho-D-gluconate (R02035, EC 3.1.1.31). Catalysed by 6-phosphogluconolactonase: pgl (UL81_06275).
- 6-Phospho-D-gluconate <=> D-Ribulose 5-phosphate. 6-Phospho-D-gluconate + NADP+ <=> D-Ribulose 5-phosphate + CO2 + NADPH + H+ (R01528, EC 1.1.1.44). Catalysed by 6-phosphogluconate dehydrogenase: yqjI (UL81_05865).
- 6-Phospho-D-gluconate <=> D-Ribulose 5-phosphate. 6-Phospho-D-gluconate + NAD+ <=> D-Ribulose 5-phosphate + CO2 + NADH + H+ (R10221, EC 1.1.1.343). Catalysed by 6-phosphogluconate dehydrogenase: yqjI.
- beta-D-Glucose 6-phosphate <=> D-Glucono-1,5-lactone 6-phosphate. beta-D-Glucose 6-phosphate + NAD+ <=> D-Glucono-1,5-lactone 6-phosphate + NADH + H+ (R10907, EC 1.1.1.363). Catalysed by glucose-6-phosphate 1-dehydrogenase: zwf.
- alpha-D-Glucose 6-phosphate <=> beta-D-Fructose 6-phosphate (R02740, EC 5.3.1.9). Catalysed by glucose-6-phosphate isomerase: pgi.
- alpha-D-Glucose 6-phosphate <=> D-Fructose 6-phosphate (R13199, EC 5.3.1.9). Catalysed by glucose-6-phosphate isomerase: pgi.
- D-Glucose 1-phosphate <=> D-Glucose 6-phosphate (R08639, EC 5.4.2.2). Catalysed by phosphoglucomutase: celB.
- D-Glucose 6-phosphate <=> D-Glucose. ATP + D-Glucose <=> ADP + D-Glucose 6-phosphate (R00299, EC 2.7.1.2). Catalysed by glucokinase: UL81_01735, glk (UL81_07925).
- D-Glucose 6-phosphate <=> D-Fructose 6-phosphate (R00771, EC 5.3.1.9). Catalysed by glucose-6-phosphate isomerase: pgi.
- D-Glucose 6-phosphate <=> 1D-myo-Inositol 3-phosphate (R07324, EC 5.5.1.4). Catalysed by myo-inositol-1-phosphate synthase: ino1 (UL81_11265).
- 1D-myo-Inositol 3-phosphate <=> myo-Inositol. 1D-myo-Inositol 3-phosphate + H2O <=> myo-Inositol + Orthophosphate (R01187, EC 3.1.3.25). Catalysed by myo-inositol-1(or 4)-monophosphatase: UL81_06820, suhB3 (UL81_07575).
- Starch <=> D-Glucose 1-phosphate. Starch + Orthophosphate <=> Amylose + D-Glucose 1-phosphate (R02111, EC 2.4.1.1). Catalysed by glycogen phosphorylase: glgP (UL81_07540); 4-alpha-glucanotransferase: malQ (UL81_08560).
- Starch <=> Maltose + Dextrin. Starch <=> Dextrin + Maltose (R02112, EC 3.2.1.1). Catalysed by maltose alpha-D-glucosyltransferase / alpha-amylase: treS (UL81_02525).
- Maltodextrin <=> Maltose. Maltodextrin + H2O <=> Maltose (R11262, EC 3.2.1.1). Catalysed by maltose alpha-D-glucosyltransferase / alpha-amylase: treS.
- L-Homoserine <=> O-Succinyl-L-homoserine. Succinyl-CoA + L-Homoserine <=> CoA + O-Succinyl-L-homoserine (R01777, EC 2.3.1.46). Catalysed by homoserine O-acetyltransferase/O-succinyltransferase: metX (UL81_02275).
- O-Succinyl-L-homoserine <=> Succinate + L-Cystathionine. O-Succinyl-L-homoserine + L-Cysteine <=> L-Cystathionine + Succinate (R03260, EC 2.5.1.48). Catalysed by cystathionine gamma-synthase: metB (UL81_09000).
- Succinate <=> Fumarate. Quinone + Succinate <=> Hydroquinone + Fumarate (R02164, EC 1.3.5.1). Catalysed by succinate dehydrogenase flavoprotein subunit: sdhA (UL81_01165); succinate dehydrogenase iron-sulfur subunit: UL81_01170; succinate dehydrogenase cytochrome b subunit: sdhC (UL81_01160).
- Succinate <=> Succinyl-CoA. Succinyl-CoA + Acetate <=> Acetyl-CoA + Succinate (R10343, EC 2.8.3.18). Catalysed by succinyl-CoA:acetate CoA-transferase: cat1 (UL81_09605).
- L-Threonine <=> 2-Oxobutanoate. L-Threonine <=> 2-Oxobutanoate + Ammonia (R00996, EC 4.3.1.19). Catalysed by threonine dehydratase: ilvA.
- Fe-coproporphyrin III <=> Coproporphyrin III. Fe-coproporphyrin III + 2 H+ <=> Coproporphyrin III + Fe2+ (R11329, EC 4.99.1.9). Catalysed by protoporphyrin/coproporphyrin ferrochelatase: hemH.
- Aminofructose 6-phosphate <=> Iminoerythrose 4-phosphate. Aminofructose 6-phosphate + D-Ribose 5-phosphate <=> Iminoerythrose 4-phosphate + Sedoheptulose 7-phosphate (R06590, EC 2.2.1.1). Catalysed by transketolase: tkt.
- AMP <=> ADP. ATP + AMP <=> 2 ADP (R00127, EC 2.7.4.3). Catalysed by adenylate kinase: adk (UL81_01965).
- IMP <=> 1-(5'-Phosphoribosyl)-5-formamido-4-imidazolecarboxamide. IMP + H2O <=> 1-(5'-Phosphoribosyl)-5-formamido-4-imidazolecarboxamide (R01127, EC 3.5.4.10). Catalysed by phosphoribosylaminoimidazolecarboxamide formyltransferase / IMP cyclohydrolase: purH (UL81_03740).
- IMP <=> Xanthosine 5'-phosphate. IMP + NAD+ + H2O <=> Xanthosine 5'-phosphate + NADH + H+ (R01130, EC 1.1.1.205). Catalysed by IMP dehydrogenase: guaB (UL81_02165), guaB3 (UL81_02170).
- Xanthosine 5'-phosphate <=> Xanthine. Xanthosine 5'-phosphate + Diphosphate <=> Xanthine + 5-Phospho-alpha-D-ribose 1-diphosphate (R02142, EC 2.4.2.8). Catalysed by hypoxanthine phosphoribosyltransferase: hpt (UL81_10070).
- Xanthosine 5'-phosphate <=> Xanthosine. Xanthosine 5'-phosphate + H2O <=> Xanthosine + Orthophosphate (R02719, EC 3.1.3.5). Catalysed by 5'-nucleotidase: UL81_06595.
- Xanthosine <=> Xanthine. Xanthosine + Orthophosphate <=> Xanthine + alpha-D-Ribose 1-phosphate (R02297, EC 2.4.2.1). Catalysed by purine-nucleoside phosphorylase: deoD (UL81_08350).
- Sulfate <=> Adenylyl sulfate. ATP + Sulfate <=> Diphosphate + Adenylyl sulfate (R00529, EC 2.7.7.4). Catalysed by sulfate adenylyltransferase subunit 1: cysNC (UL81_10505); sulfate adenylyltransferase subunit 2: mmcV (UL81_10510).
- L-Asparagine <=> L-Aspartate. ATP + L-Aspartate + L-Glutamine + H2O <=> AMP + Diphosphate + L-Asparagine + L-Glutamate (R00578, EC 6.3.5.4). Catalysed by asparagine synthase (glutamine-hydrolysing): asnB (UL81_07975).
- (S)-Lactate <=> Pyruvate. (S)-Lactate + NAD+ <=> Pyruvate + NADH + H+ (R00703, EC 1.1.1.27). Catalysed by L-lactate dehydrogenase: ldh (UL81_10905).
- Ethanol <=> Acetaldehyde. Ethanol + NADP+ <=> Acetaldehyde + NADPH + H+ (R00746, EC 1.1.1.2). Catalysed by alcohol dehydrogenase (NADP+): adhA (UL81_05185).
- 5-Phosphoribosylamine <=> 5-Phospho-alpha-D-ribose 1-diphosphate. 5-Phosphoribosylamine + Diphosphate + L-Glutamate <=> L-Glutamine + 5-Phospho-alpha-D-ribose 1-diphosphate + H2O (R01072, EC 2.4.2.14). Catalysed by amidophosphoribosyltransferase: purF (UL81_09685).
- L-Leucine <=> 4-Methyl-2-oxopentanoate. L-Leucine + 2-Oxoglutarate <=> 4-Methyl-2-oxopentanoate + L-Glutamate (R01090, EC 2.6.1.42). Catalysed by branched-chain amino acid aminotransferase: ilvE.
- Butanoyl-CoA <=> Crotonoyl-CoA. Butanoyl-CoA + FAD <=> FADH2 + Crotonoyl-CoA (R01175, EC 1.3.3.6). Catalysed by acyl-CoA oxidase: acx.
- alpha-D-Glucose <=> beta-D-Glucose (R01602, EC 5.1.3.3). Catalysed by aldose 1-epimerase: UL81_06580.
- beta-D-Glucose <=> beta-D-Glucose 6-phosphate. ATP + beta-D-Glucose <=> ADP + beta-D-Glucose 6-phosphate (R01600, EC 2.7.1.2). Catalysed by glucokinase: UL81_01735, glk.
- beta-D-Glucose <=> beta-D-Glucose 6-phosphate. Polyphosphate + beta-D-Glucose <=> Polyphosphate + beta-D-Glucose 6-phosphate (R02187, EC 2.7.1.63). Catalysed by polyphosphate glucokinase: ppgK (UL81_06825).
- Apo-[acyl-carrier protein] <=> Acyl-carrier protein. CoA + Apo-[acyl-carrier protein] <=> Adenosine 3',5'-bisphosphate + Acyl-carrier protein (R01625, EC 2.7.8.7). Catalysed by holo-[acyl-carrier protein] synthase: acpS (UL81_09135); enterobactin synthetase component D / holo-[acyl-carrier protein] synthase: UL81_07160.
- alpha-D-Glucose <=> alpha-D-Glucose 6-phosphate. ATP + alpha-D-Glucose <=> ADP + alpha-D-Glucose 6-phosphate (R01786, EC 2.7.1.2). Catalysed by glucokinase: UL81_01735, glk.
- (S)-3-Hydroxybutanoyl-CoA <=> Acetoacetyl-CoA. (S)-3-Hydroxybutanoyl-CoA + NAD+ <=> Acetoacetyl-CoA + NADH + H+ (R01975, EC 1.1.1.35). Catalysed by 3-hydroxyacyl-CoA dehydrogenase: fadB4 (UL81_10630), fadB2 (UL81_10975).
- alpha-D-Glucose <=> alpha-D-Glucose 6-phosphate. Polyphosphate + alpha-D-Glucose <=> Polyphosphate + alpha-D-Glucose 6-phosphate (R02189, EC 2.7.1.63). Catalysed by polyphosphate glucokinase: ppgK.
- N-Acetylornithine <=> N-Acetyl-L-glutamate 5-semialdehyde. N-Acetylornithine + 2-Oxoglutarate <=> N-Acetyl-L-glutamate 5-semialdehyde + L-Glutamate (R02283, EC 2.6.1.11). Catalysed by acetylornithine/N-succinyldiaminopimelate aminotransferase: argD (UL81_05610).
- (S)-3-Hydroxybutanoyl-CoA <=> Crotonoyl-CoA. (S)-3-Hydroxybutanoyl-CoA <=> Crotonoyl-CoA + H2O (R03026, EC 4.2.1.150, 4.2.1.17). Catalysed by enoyl-CoA hydratase: echA8 (UL81_04015); short-chain-enoyl-CoA hydratase: crt (UL81_02755), UL81_02955.
- 5-Phosphoribosylamine <=> 5'-Phosphoribosylglycinamide. ATP + 5-Phosphoribosylamine + Glycine <=> ADP + Orthophosphate + 5'-Phosphoribosylglycinamide (R04144, EC 6.3.4.13). Catalysed by phosphoribosylamine---glycine ligase: purD (UL81_09780).
- 5'-Phosphoribosylglycinamide <=> 5'-Phosphoribosyl-N-formylglycinamide. 10-Formyltetrahydrofolate + 5'-Phosphoribosylglycinamide <=> Tetrahydrofolate + 5'-Phosphoribosyl-N-formylglycinamide (R04325, EC 2.1.2.2). Catalysed by phosphoribosylglycinamide formyltransferase 1: purN (UL81_03735).
- 5'-Phosphoribosyl-N-formylglycinamide <=> 2-(Formamido)-N1-(5'-phosphoribosyl)acetamidine. ATP + 5'-Phosphoribosyl-N-formylglycinamide + L-Glutamine + H2O <=> ADP + Orthophosphate + 2-(Formamido)-N1-(5'-phosphoribosyl)acetamidine + L-Glutamate (R04463, EC 6.3.5.3). Catalysed by phosphoribosylformylglycinamidine synthase subunit PurS: UL81_09735; phosphoribosylformylglycinamidine synthase subunit PurQ / glutaminase: purQ; phosphoribosylformylglycinamidine synthase subunit PurL: purL (UL81_09725).
- 2-(Formamido)-N1-(5'-phosphoribosyl)acetamidine <=> Aminoimidazole ribotide. ATP + 2-(Formamido)-N1-(5'-phosphoribosyl)acetamidine <=> ADP + Orthophosphate + Aminoimidazole ribotide (R04208, EC 6.3.3.1). Catalysed by phosphoribosylformylglycinamidine cyclo-ligase: purM (UL81_09680).
- Aminoimidazole ribotide <=> 5-Carboxyamino-1-(5-phospho-D-ribosyl)imidazole. ATP + Aminoimidazole ribotide + HCO3- <=> ADP + Orthophosphate + 5-Carboxyamino-1-(5-phospho-D-ribosyl)imidazole (R07404, EC 6.3.4.18). Catalysed by 5-(carboxyamino)imidazole ribonucleotide synthase: purK (UL81_02570).
- 5-Carboxyamino-1-(5-phospho-D-ribosyl)imidazole <=> 1-(5-Phospho-D-ribosyl)-5-amino-4-imidazolecarboxylate (R07405, EC 5.4.99.18). Catalysed by 5-(carboxyamino)imidazole ribonucleotide mutase: purE (UL81_02575).
- 1-(5-Phospho-D-ribosyl)-5-amino-4-imidazolecarboxylate <=> 1-(5'-Phosphoribosyl)-5-amino-4-(N-succinocarboxamide)-imidazole. ATP + 1-(5-Phospho-D-ribosyl)-5-amino-4-imidazolecarboxylate + L-Aspartate <=> ADP + Orthophosphate + 1-(5'-Phosphoribosyl)-5-amino-4-(N-succinocarboxamide)-imidazole (R04591, EC 6.3.2.6). Catalysed by phosphoribosylaminoimidazole-succinocarboxamide synthase: purC (UL81_09770).
- 1-(5'-Phosphoribosyl)-5-amino-4-(N-succinocarboxamide)-imidazole <=> 1-(5'-Phosphoribosyl)-5-amino-4-imidazolecarboxamide. 1-(5'-Phosphoribosyl)-5-amino-4-(N-succinocarboxamide)-imidazole <=> Fumarate + 1-(5'-Phosphoribosyl)-5-amino-4-imidazolecarboxamide (R04559, EC 4.3.2.2). Catalysed by adenylosuccinate lyase: purB (UL81_09775).
- 1-(5'-Phosphoribosyl)-5-amino-4-imidazolecarboxamide <=> 1-(5'-Phosphoribosyl)-5-formamido-4-imidazolecarboxamide. 10-Formyltetrahydrofolate + 1-(5'-Phosphoribosyl)-5-amino-4-imidazolecarboxamide <=> Tetrahydrofolate + 1-(5'-Phosphoribosyl)-5-formamido-4-imidazolecarboxamide (R04560, EC 2.1.2.3). Catalysed by phosphoribosylaminoimidazolecarboxamide formyltransferase / IMP cyclohydrolase: purH.
- 5'-Phosphoribosylglycinamide <=> 5'-Phosphoribosyl-N-formylglycinamide. Formate + ATP + 5'-Phosphoribosylglycinamide <=> ADP + Orthophosphate + 5'-Phosphoribosyl-N-formylglycinamide (R06974, EC 6.3.1.21). Catalysed by phosphoribosylglycinamide formyltransferase 2: purT (UL81_10320).
- (2S,3S)-3-Hydroxy-2-methylbutanoyl-CoA <=> 2-Methylacetoacetyl-CoA. (2S,3S)-3-Hydroxy-2-methylbutanoyl-CoA + NAD+ <=> 2-Methylacetoacetyl-CoA + NADH + H+ (R04203, EC 1.1.1.35). Catalysed by 3-hydroxyacyl-CoA dehydrogenase: fadB4, fadB2.
- (2S,3S)-3-Hydroxy-2-methylbutanoyl-CoA <=> 2-Methylbut-2-enoyl-CoA. (2S,3S)-3-Hydroxy-2-methylbutanoyl-CoA <=> 2-Methylbut-2-enoyl-CoA + H2O (R04204, EC 4.2.1.17). Catalysed by enoyl-CoA hydratase: echA8.
- 2-Octaprenyl-6-methoxy-1,4-benzoquinone <=> 2-Octaprenyl-3-methyl-6-methoxy-1,4-benzoquinone. 2-Octaprenyl-6-methoxy-1,4-benzoquinone + S-Adenosyl-L-methionine <=> 2-Octaprenyl-3-methyl-6-methoxy-1,4-benzoquinone + S-Adenosyl-L-homocysteine (R04990). Catalysed by demethylmenaquinone methyltransferase / 2-methoxy-6-polyprenyl-1,4-benzoquinol methylase: ubiE.
- Very-long-chain acyl-CoA <=> Very-long-chain alpha-carboxyacyl-CoA. ATP + Very-long-chain acyl-CoA + HCO3- <=> ADP + Orthophosphate + Very-long-chain alpha-carboxyacyl-CoA (R13256, EC 6.4.1.-). Catalysed by acetyl-CoA/propionyl-CoA/long-chain acyl-CoA carboxylase, biotin carboxylase, biotin carboxyl carrier protein: UL81_02475, UL81_02615; long-chain acyl-CoA carboxylase carboxyl transferase subunit: UL81_10670; propionyl-CoA/long-chain acyl-CoA carboxylase carboxyl transferase subunit: UL81_02510, UL81_02520; acyl-CoA carboxylase epsilon subunit: UL81_02505.
- Meromycolic acid <=> Meromycoloyl-[acp Pks13]. ATP + Meromycolic acid + Acyl-carrier protein <=> AMP + Diphosphate + Meromycoloyl-[acp Pks13] (R13274, EC 6.2.1.-). Catalysed by fatty acyl-AMP ligase FadD32: UL81_10680.
- Trehalose mycolic-beta-ketoester <=> Trehalose monomycolate. Trehalose monomycolate + NADP+ <=> Trehalose mycolic-beta-ketoester + NADPH + H+ (R13276). Catalysed by mycolic acid reductase: cmrA (UL81_09070).
- Trehalose monomycolate <=> Trehalose dimycolate + alpha,alpha-Trehalose. 2 Trehalose monomycolate <=> alpha,alpha-Trehalose + Trehalose dimycolate (R13277, EC 2.3.1.122). Catalysed by diacylglycerol O-acyltransferase / trehalose O-mycolyltransferase / mycolyltransferase Ag85: UL81_10715.
- Links Sinigrin and Sinigrin-6-phosphate. Sinigrin + Protein N(pi)-phospho-L-histidine <=> Sinigrin-6-phosphate + Protein histidine (R13791, EC 2.7.1.-). Catalysed by beta-glucoside PTS system EIICBA component: ptsM (UL81_10310).
- UDP-glucose <=> D-Glucose 1-phosphate. UTP + D-Glucose 1-phosphate <=> Diphosphate + UDP-glucose (R00289, EC 2.7.7.9). Catalysed by UTP--glucose-1-phosphate uridylyltransferase: UL81_03830.
- D-Fructose <=> D-Fructose 6-phosphate. ATP + D-Fructose <=> ADP + D-Fructose 6-phosphate (R00760, EC 2.7.1.4). Catalysed by fructokinase: cscK (UL81_01865).
- Sucrose <=> D-Fructose. Sucrose + H2O <=> D-Fructose + D-Glucose (R00801, EC 3.2.1.26). Catalysed by beta-fructofuranosidase: UL81_04575.
- UDP-glucose <=> alpha,alpha'-Trehalose 6-phosphate. UDP-glucose + alpha-D-Glucose 6-phosphate <=> UDP + alpha,alpha'-Trehalose 6-phosphate (R02737, EC 2.4.1.15). Catalysed by trehalose 6-phosphate synthase: otsA (UL81_09835).
- alpha,alpha'-Trehalose 6-phosphate <=> alpha,alpha-Trehalose. alpha,alpha'-Trehalose 6-phosphate + H2O <=> alpha,alpha-Trehalose + Orthophosphate (R02778, EC 3.1.3.12). Catalysed by trehalose 6-phosphate phosphatase: otsB (UL81_09845).
- Links UDP-glucose and UDP-6-sulfoquinovose. UDP-glucose + Sulfite <=> UDP-6-sulfoquinovose + H2O (R05775, EC 3.13.1.1). Catalysed by UDP-sulfoquinovose synthase: UL81_03980, UL81_09345.
- Prephytoene diphosphate <=> all-trans-Phytoene + Diphosphate (R07270, EC 2.5.1.32). Catalysed by 15-cis-phytoene synthase: crtB.
- Enzyme N6-(dihydrolipoyl)lysine + NAD+ <=> Enzyme N6-(lipoyl)lysine + NADH + H+ (R07618, EC 1.8.1.4). Catalysed by dihydrolipoyl dehydrogenase: lpd.

Other genes on the map:
- UL81_10675: polyketide synthase family protein [K12437]

Modules complete in this genome:
- Valine/isoleucine biosynthesis, pyruvate => valine / 2-oxobutanoate => isoleucine (M00019)
- Cysteine biosynthesis, serine => cysteine (M00021)
- Tryptophan biosynthesis, chorismate => tryptophan (M00023)
- C10-C20 isoprenoid biosynthesis, bacteria (M00364)
- C10-C20 isoprenoid biosynthesis, archaea (M00365)
- Histidine biosynthesis, PRPP => histidine (M00026)
- Threonine biosynthesis, aspartate => homoserine => threonine (M00018)
- C5 isoprenoid biosynthesis, non-mevalonate pathway (M00096)
- Leucine biosynthesis, 2-oxoisovalerate => 2-oxoisocaproate (M00432)
- dTDP-L-Rha biosynthesis, Glc-1P => dTDP-L-Rha (M00793)
